ATP-driven transport in an organism or community that the file does not name
Subsystem of ML_bin_26_pep (JianfengLiu1/Biohydrogen_GEMs_iMeta), a genome-scale metabolic model of an organism or community that the file does not name. It holds 12 reactions and 11 genes.
The model file names no subsystems; reactions are grouped by the subsystem or pathway that their identifiers have in BiGG, VMH, KEGG or MetaCyc, so a group may be only a fragment of its pathway.

1. L-arginine transport via ABC system (ARGabc), EC 3.6.3.21
   L-Arginine [extracellular space] + ATP [cytosol] + H2O [cytosol] => ADP [cytosol] + L-Arginine [cytosol] + H+ [cytosol] + Phosphate [cytosol]
   Genes: ML_bin_26_GM000496 or ML_bin_26_GM000497 or ML_bin_26_GM001488 or (ML_bin_26_GM000496 and ML_bin_26_GM000497)
   Rhea 29879, 29880; MetaNetX MNXR95952

2. L-asparagine transport via ABC system (ASNabc)
   L-Asparagine [extracellular space] + ATP [cytosol] + H2O [cytosol] => ADP [cytosol] + L-Asparagine [cytosol] + H+ [cytosol] + Phosphate [cytosol]
   Genes: ML_bin_26_GM000496 or ML_bin_26_GM000497 or ML_bin_26_GM001488
   MetaNetX MNXR96065

3. Glycine transport via ABC system (GLYabc)
   ATP [cytosol] + Glycine [extracellular space] + H2O [cytosol] => ADP [cytosol] + Glycine [cytosol] + H+ [cytosol] + Phosphate [cytosol]
   Genes: ML_bin_26_GM000496 or ML_bin_26_GM000497 or ML_bin_26_GM001488
   MetaNetX MNXR100367

4. L-lysine transport via ABC system (LYSabc), EC 3.6.3.21
   ATP [cytosol] + H2O [cytosol] + L-Lysine [extracellular space] => ADP [cytosol] + H+ [cytosol] + L-Lysine [cytosol] + Phosphate [cytosol]
   Genes: ML_bin_26_GM000496 or ML_bin_26_GM000497 or ML_bin_26_GM001488
   Rhea 29887, 29888; MetaNetX MNXR101265

5. NAabc
   ATP [cytosol] + H2O [cytosol] + Sodium [extracellular space] => ADP [cytosol] + H+ [cytosol] + Sodium [cytosol] + Phosphate [cytosol]
   Genes: ML_bin_26_GM002156 or ML_bin_26_GM002235

6. NO3abc
   ATP [cytosol] + H2O [cytosol] + Nitrate [extracellular space] => ADP [cytosol] + H+ [cytosol] + Nitrate [cytosol] + Phosphate [cytosol]
   Genes: ML_bin_26_GM000526 or ML_bin_26_GM000670 or (ML_bin_26_GM001369 and ML_bin_26_GM001370 and ML_bin_26_GM001371)

7. PHEabc
   ATP [cytosol] + H2O [cytosol] + L-Phenylalanine [extracellular space] => ADP [cytosol] + H+ [cytosol] + L-Phenylalanine [cytosol] + Phosphate [cytosol]
   Genes: ML_bin_26_GM000496 or ML_bin_26_GM000497 or ML_bin_26_GM001488

8. L-serine transport via ABC system (SERabc)
   ATP [cytosol] + H2O [cytosol] + L-Serine [extracellular space] => ADP [cytosol] + H+ [cytosol] + Phosphate [cytosol] + L-Serine [cytosol]
   Genes: ML_bin_26_GM000496 or ML_bin_26_GM000497 or ML_bin_26_GM001488
   MetaNetX MNXR104351

9. TAGabc
   ATP [cytosol] + H2O [cytosol] + D-Tagaturonate [extracellular space] => ADP [cytosol] + 2 H+ [cytosol] + Phosphate [cytosol] + D-Tagaturonate [cytosol]

10. L-threonine transport via ABC system (THRabc)
   ATP [cytosol] + H2O [cytosol] + L-Threonine [extracellular space] => ADP [cytosol] + H+ [cytosol] + Phosphate [cytosol] + L-Threonine [cytosol]
   Genes: ML_bin_26_GM000496 or ML_bin_26_GM000497 or ML_bin_26_GM001488 or ML_bin_26_GM002476
   MetaNetX MNXR104849

11. TRPabc
   ATP [cytosol] + H2O [cytosol] + L-Tryptophan [extracellular space] => ADP [cytosol] + H+ [cytosol] + Phosphate [cytosol] + L-Tryptophan [cytosol]
   Genes: ML_bin_26_GM000496 or ML_bin_26_GM000497 or ML_bin_26_GM001488

12. TYRabc
   ATP [cytosol] + H2O [cytosol] + L-Tyrosine [extracellular space] => ADP [cytosol] + H+ [cytosol] + Phosphate [cytosol] + L-Tyrosine [cytosol]
   Genes: ML_bin_26_GM000496 or ML_bin_26_GM000497 or ML_bin_26_GM001488

Genes: ML_bin_26_GM000496, ML_bin_26_GM000497, ML_bin_26_GM001488, ML_bin_26_GM002156, ML_bin_26_GM002235, ML_bin_26_GM000526, ML_bin_26_GM000670, ML_bin_26_GM001369, ML_bin_26_GM001370, ML_bin_26_GM001371, ML_bin_26_GM002476